# Monobactam biosynthesis - Vibrio cholerae O27 10432-62
KEGG pathway vcz00261
Organism: Vibrio cholerae O27 10432-62 (Prokaryotes > Bacteria > other Gammaproteobacteria > Vibrio)
Projected from a reference pathway through KEGG orthologs, so not all of it need apply to this organism.
Class: Metabolism > Biosynthesis of other secondary metabolites

## Reactions
- L-Aspartate => 4-Phospho-L-aspartate. ATP + L-Aspartate <=> ADP + 4-Phospho-L-aspartate (R00480, EC 2.7.2.4). Catalysed by aspartate kinase: VAB027_363, VAB027_3440, VAB027_3303; bifunctional aspartokinase / homoserine dehydrogenase 1: VAB027_2994; bifunctional aspartokinase / homoserine dehydrogenase 2: VAB027_212.
- Sulfate => Adenylyl sulfate. ATP + Sulfate <=> Diphosphate + Adenylyl sulfate (R00529, EC 2.7.7.4). Catalysed by sulfate adenylyltransferase subunit 1: cysN (VAB027_1310); sulfate adenylyltransferase subunit 2: cysD (VAB027_1309).
- Pyruvate + L-Aspartate 4-semialdehyde => (2S,4S)-4-Hydroxy-2,3,4,5-tetrahydrodipicolinate. L-Aspartate 4-semialdehyde + Pyruvate <=> (2S,4S)-4-Hydroxy-2,3,4,5-tetrahydrodipicolinate + H2O (R10147, EC 4.3.3.7). Catalysed by 4-hydroxy-tetrahydrodipicolinate synthase: dapA (VAB027_2786).
- (2S,4S)-4-Hydroxy-2,3,4,5-tetrahydrodipicolinate => 2,3,4,5-Tetrahydrodipicolinate. 2,3,4,5-Tetrahydrodipicolinate + NAD+ + H2O <=> (2S,4S)-4-Hydroxy-2,3,4,5-tetrahydrodipicolinate + NADH + H+ (R04198, EC 1.17.1.8). Catalysed by 4-hydroxy-tetrahydrodipicolinate reductase: dapB (VAB027_3019).
- (2S,4S)-4-Hydroxy-2,3,4,5-tetrahydrodipicolinate => 2,3,4,5-Tetrahydrodipicolinate. 2,3,4,5-Tetrahydrodipicolinate + NADP+ + H2O <=> (2S,4S)-4-Hydroxy-2,3,4,5-tetrahydrodipicolinate + NADPH + H+ (R04199, EC 1.17.1.8). Catalysed by 4-hydroxy-tetrahydrodipicolinate reductase: dapB.

## Other genes on the map
- asd (VAB027_2672): aspartate-semialdehyde dehydrogenase [K00133; EC 1.2.1.11]
- asd (VAB027_2741): aspartate-semialdehyde dehydrogenase [K00133; EC 1.2.1.11]
